Cardiolipin Biosynthesis CL(a-13:0/i-18:0/i-22:0/i-12:0) (SMP0047483, PW048389)

Organism: Homo sapiens
Category: Disease

Summary
Cardiolipin (CL) is an important component of the inner mitochondrial membrane where it constitutes about 20% of the total lipid composition. It is essential for the optimal function of numerous enzymes that are involved in mitochondrial energy metabolism. (Wikipedia) Cardiolipin biosynthesis occurs mainly in the mitochondria, but there also exists an alternative synthesis route for CDP-diacylglycerol that takes place in the endoplasmic reticulum. This second route may supplement this pathway. All membrane-localized enzymes are coloured dark green in the image. First, dihydroxyacetone phosphate (or glycerone phosphate) from glycolysis is used by the cytosolic enzyme glycerol-3-phosphate dehydrogenase [NAD(+)] to synthesize sn-glycerol 3-phosphate. Second, the mitochondrial outer membrane enzyme glycerol-3-phosphate acyltransferase esterifies an acyl-group to the sn-1 position of sn-glycerol 3-phosphate to form 1-acyl-sn-glycerol 3-phosphate (lysophosphatidic acid or LPA). Third, the enzyme 1-acyl-sn-glycerol-3-phosphate acyltransferase converts LPA into phosphatidic acid (PA or 1,2-diacyl-sn-glycerol 3-phosphate) by esterifying an acyl-group to the sn-2 position of the glycerol backbone. PA is then transferred to the inner mitochondrial membrane to continue cardiolipin synthesis. Fourth, magnesium-dependent phosphatidate cytidylyltransferase catalyzes the conversion of PA into CDP-diacylglycerol. Fifth, CDP-diacylglycerol--glycerol-3-phosphate 3-phosphatidyltransferase synthesizes phosphatidylglycerophosphate (PGP). Sixth, phosphatidylglycerophosphatase and protein-tyrosine phosphatase dephosphorylates PGP to form phosphatidylglycerol (PG). Last, cardiolipin synthase catalyzes the synthesis of cardiolipin by transferring a phosphatidyl group from a second CDP-diacylglycerol to PG. It requires a divalent metal cation cofactor. Newly synthesized cardiolipins undergo remodeling, a process carried out by the enzyme tafazzin. A mutated tafazzin gene disrupts this post-synthetic remodeling and causes Barth syndrome (BTHS), an X-linked human disease (PMID: 16973164). BTHS patients seem to lack acyl specificity and consequently, many potential cardiolipin species can exist (PMID: 16226238).

Proteins
Phosphatidate cytidylyltransferase 2 (CDS2, O95674); Cardiolipin synthase (CRLS1, Q9UJA2); CDP-diacylglycerol--glycerol-3-phosphate 3-phosphatidyltransferase, mitochondrial (PGS1, Q32NB8); Glycerol-3-phosphate acyltransferase 1, mitochondrial (GPAM, Q9HCL2); Glycerol-3-phosphate dehydrogenase [NAD(+)], cytoplasmic (GPD1, P21695); Phosphatidylglycerophosphatase and protein-tyrosine phosphatase 1 (PTPMT1, Q8WUK0); 1-acyl-sn-glycerol-3-phosphate acyltransferase epsilon (AGPAT5, Q9NUQ2)

Metabolites
Anteisotridecanoyl-CoA; CDP-DG(a-13:0/i-18:0); CDP-DG(i-22:0/i-12:0); CL(a-13:0/i-18:0/i-22:0/i-12:0); Coenzyme A; Cytidine monophosphate; Cytidine triphosphate; Dihydroxyacetone phosphate; Glycerol 3-phosphate; Hydrogen Ion; Isooctadecanoyl-CoA; LPA(a-13:0/0:0); NAD; NADH; PA(a-13:0/i-18:0); PG(a-13:0/i-18:0); PGP(a-13:0/i-18:0); Phosphate; Pyrophosphate; Water

Reactions and transport
1. NADH + Dihydroxyacetone phosphate + Hydrogen Ion => NAD + Glycerol 3-phosphate; catalyst: Glycerol-3-phosphate dehydrogenase [NAD(+)], cytoplasmic (GPD1)
2. Anteisotridecanoyl-CoA + Glycerol 3-phosphate => Coenzyme A + LPA(a-13:0/0:0); catalyst: Glycerol-3-phosphate acyltransferase 1, mitochondrial (GPAM)
3. Isooctadecanoyl-CoA + LPA(a-13:0/0:0) => Coenzyme A + PA(a-13:0/i-18:0); catalyst: 1-acyl-sn-glycerol-3-phosphate acyltransferase epsilon (AGPAT5)
4. Cytidine triphosphate + PA(a-13:0/i-18:0) => CDP-DG(a-13:0/i-18:0) + Pyrophosphate; catalyst: Phosphatidate cytidylyltransferase 2 (CDS2); EC 2.7.7.41
5. CDP-DG(a-13:0/i-18:0) + Glycerol 3-phosphate => Cytidine monophosphate + PGP(a-13:0/i-18:0); catalyst: CDP-diacylglycerol--glycerol-3-phosphate 3-phosphatidyltransferase, mitochondrial (PGS1); EC 2.7.8.5
6. Water + PGP(a-13:0/i-18:0) => PG(a-13:0/i-18:0) + Phosphate; catalyst: Phosphatidylglycerophosphatase and protein-tyrosine phosphatase 1 (PTPMT1)
7. PG(a-13:0/i-18:0) + CDP-DG(i-22:0/i-12:0) => CL(a-13:0/i-18:0/i-22:0/i-12:0) + Cytidine monophosphate; catalyst: Cardiolipin synthase (CRLS1)

Linked pathways
Glycolysis via Dihydroxyacetone phosphate

References
PMID 16678169, PMID 21173190, PMID 22409430, PMID 18238778, PMID 16460752, PMID 24549054, PMID 7772607, PMID 14702039, PMID 17974005